Nitrogen cycle - Tardiphaga alba
KEGG pathway talz01310
Organism: Tardiphaga alba (Prokaryotes > Bacteria > Alphaproteobacteria > Tardiphaga)
Genes are placed on KEGG's reference pathway by orthology. The organism may not use every step.
Class: Pathway map

Assimilatory nitrate reduction, nitrate => ammonia (module M00531, complete in this genome)
Step 1: Nitrate => Nitrite. Nitrite + Acceptor + H2O <=> Nitrate + Reduced acceptor (R00798, EC 1.7.99.-). Catalysed by assimilatory nitrate reductase catalytic subunit: RPMA_20955; nitrate reductase (cytochrome), electron transfer subunit: RPMA_14915.
Step 2: Nitrite => Ammonia. Ammonia + 2 H2O + 6 Oxidized ferredoxin <=> Nitrite + 6 Reduced ferredoxin + 6 H+ (R00790, EC 1.7.7.1). Catalysed by ferredoxin-nitrite reductase: RPMA_15160. Alternatively: Ammonia + 3 NAD+ + 2 H2O <=> Nitrite + 3 NADH + 3 H+ (R00787, EC 1.7.1.4). Catalysed by nitrite reductase [NAD(P)H] large subunit: RPMA_20960. Alternatively: Ammonia + 3 NADP+ + 2 H2O <=> Nitrite + 3 NADPH + 3 H+ (R00789, EC 1.7.1.4). Catalysed by nitrite reductase [NAD(P)H] large subunit: RPMA_20960.

Modules complete in this genome
- Assimilatory nitrate reduction, nitrate => ammonia (M00531)
